Path2Models BMID000000142651: Retinol metabolism
Organism: Morganella morganii subsp. morganii KT
2 reactions and 2 genes.
The model assigns no subsystems; reactions are grouped by the KEGG pathway of their KEGG reaction, so a group may be only a fragment of its pathway. Arrows are two-way because the pipeline did not curate directions.

reaction | equation | compartment | EC | gene rule | PMID
retinol:NAD+ oxidoreductase | H(+) + NADH(2-) + retinal <-> all-trans-retinol + NAD(+) | intracellular | 1.1.1.1, 1.1.1.105 | MU9_1071 or MU9_3164 | -
retinol: NADP+ oxidoreductase | H(+) + retinal + NADPH <-> all-trans-retinol + NADP(+) | intracellular | 1.1.1.-, 1.1.1.105, 1.1.1.300 | MU9_1071 or MU9_3164 | -

Genes: MU9_1071, MU9_3164